AGORA2 Escherichia coli P0302293 2: Cholesterol metabolism
Organism: Escherichia coli P0302293 2
4 reactions and 3 genes.

- Dimethylallyl diphosphate + Isopentenyl diphosphate => Geranyl diphosphate + Diphosphate in the cytosol. Dimethylallyltranstransferase (EC 2.5.1.1), encoded by unknown gene and ECP03022932_RS07085 and ECP03022932_RS21660 and unknown gene.
- Geranyl diphosphate + Isopentenyl diphosphate => Farnesyl diphosphate + Diphosphate in the cytosol. Geranyltranstransferase (EC 2.5.1.10), encoded by unknown gene and ECP03022932_RS07085 and ECP03022932_RS21660 and unknown gene.
- Farnesyl diphosphate + Isopentenyl diphosphate => 2-trans,6-trans,10-trans-geranylgeranyl diphosphate(3-) + Diphosphate in the cytosol. Farnesyltranstransferase (EC 2.5.1.29), encoded by ECP03022932_RS07085.
- Farnesyl diphosphate + Isopentenyl diphosphate => Diphosphate + trans,trans,cis-Geranylgeranyl diphosphate in the cytosol. Farnesyltranstransferase (Trans, Trans, Cis-Geranylgeranyl Diphosphate-Generating) (EC 2.5.1.-), encoded by ECP03022932_RS23055.